Reactions with no subsystem in Legionella pneumophila subsp. pneumophila str. Philadelphia 1 (part 2 of 3)
Subsystem of Legionella pneumophila subsp. pneumophila str. Philadelphia 1 SEED model (ModelSEED/ProjectNotebooks), a genome-scale metabolic model of Legionella pneumophila subsp. pneumophila str. Philadelphia 1. It holds 555 reactions and 322 genes.

203. 4-methyl-3-oxo-hexanoyl-ACP:NADP+ oxidoreductase, EC 1.1.1.0
   NADPH + H+ + 4-methyl-3-oxo-hexanoyl-ACP <=> NADP + 4-methyl-3-hydroxy-hexanoyl-ACP  (cytosol)
   Genes: peg.199

204. 4-methyl-3-hydroxy-hexanoyl-ACP hydro-lyase, EC 4.2.1.0
   4-methyl-3-hydroxy-hexanoyl-ACP <=> H2O + 4-methyl-trans-hex-2-enoyl-ACP  (cytosol)
   Genes: peg.2141

205. 4-methyl-trans-hex-2-enoyl-ACP:NADP+ oxidoreductase (A-specific), EC 1.3.1.0
   NADPH + H+ + 4-methyl-trans-hex-2-enoyl-ACP => NADP + 4-methyl-hexanoyl-ACP  (cytosol)
   Genes: peg.1921

206. 4-methyl-hexanoyl-ACP:malonyl-[acyl-carrier-protein] C-acyltransferase (decarboxylating), EC 2.3.1.0
   H+ + Malonyl-acyl-carrierprotein- + 4-methyl-hexanoyl-ACP => CO2 + ACP + 6-methyl-3-oxo-octanoyl-ACP  (cytosol)
   Genes: (peg.1075 and peg.1260) or (peg.1075 and peg.1924 and peg.1925) or (peg.1075 and peg.201) or (peg.1260 and peg.197) or (peg.1260 and peg.455) or (peg.1924 and peg.1925 and peg.197) or (peg.1924 and peg.1925 and peg.455) or (peg.197 and peg.201) or (peg.201 and peg.455)

207. 6-methyl-3-oxo-octanoyl-ACP:NADP+ oxidoreductase, EC 1.1.1.0
   NADPH + H+ + 6-methyl-3-oxo-octanoyl-ACP <=> NADP + 6-methyl-3-hydroxy-octanoyl-ACP  (cytosol)
   Genes: peg.199

208. 6-methyl-3-hydroxy-octanoyl-ACP hydro-lyase, EC 4.2.1.0
   6-methyl-3-hydroxy-octanoyl-ACP <=> H2O + 6-methyl-trans-oct-2-enoyl-ACP  (cytosol)
   Genes: peg.2141

209. 6-methyl-trans-oct-2-enoyl-ACP:NADP+ oxidoreductase (A-specific), EC 1.3.1.0
   NADPH + H+ + 6-methyl-trans-oct-2-enoyl-ACP => NADP + 6-methyl-octanoyl-ACP  (cytosol)
   Genes: peg.1921

210. 6-methyl-octanoyl-ACP:malonyl-[acyl-carrier-protein] C-acyltransferase (decarboxylating), EC 2.3.1.0
   H+ + Malonyl-acyl-carrierprotein- + 6-methyl-octanoyl-ACP => CO2 + ACP + 8-methyl-3-oxo-decanoyl-ACP  (cytosol)
   Genes: (peg.1075 and peg.1260) or (peg.1075 and peg.1924 and peg.1925) or (peg.1075 and peg.201) or (peg.1260 and peg.197) or (peg.1260 and peg.455) or (peg.1924 and peg.1925 and peg.197) or (peg.1924 and peg.1925 and peg.455) or (peg.197 and peg.201) or (peg.201 and peg.455)

211. 8-methyl-3-oxo-decanoyl-ACP:NADP+ oxidoreductase, EC 1.1.1.0
   NADPH + H+ + 8-methyl-3-oxo-decanoyl-ACP <=> NADP + 8-methyl-3-hydroxy-decanoyl-ACP  (cytosol)
   Genes: peg.199

212. 8-methyl-3-hydroxy-decanoyl-ACP hydro-lyase, EC 4.2.1.0
   8-methyl-3-hydroxy-decanoyl-ACP <=> H2O + 8-methyl-trans-dec-2-enoyl-ACP  (cytosol)
   Genes: peg.2141

213. 8-methyl-trans-dec-2-enoyl-ACP:NADP+ oxidoreductase (A-specific), EC 1.3.1.0
   NADPH + H+ + 8-methyl-trans-dec-2-enoyl-ACP => NADP + 8-methyl-decanoyl-ACP  (cytosol)
   Genes: peg.1921

214. 8-methyl-decanoyl-ACP:malonyl-[acyl-carrier-protein] C-acyltransferase (decarboxylating), EC 2.3.1.0
   H+ + Malonyl-acyl-carrierprotein- + 8-methyl-decanoyl-ACP => CO2 + ACP + 10-methyl-3-oxo-dodecanoyl-ACP  (cytosol)
   Genes: (peg.1075 and peg.1260) or (peg.1075 and peg.1924 and peg.1925) or (peg.1075 and peg.201) or (peg.1260 and peg.197) or (peg.1260 and peg.455) or (peg.1924 and peg.1925 and peg.197) or (peg.1924 and peg.1925 and peg.455) or (peg.197 and peg.201) or (peg.201 and peg.455)

215. 10-methyl-3-oxo-dodecanoyl-ACP:NADP+ oxidoreductase, EC 1.1.1.0
   NADPH + H+ + 10-methyl-3-oxo-dodecanoyl-ACP <=> NADP + 10-methyl-3-hydroxy-dodecanoyl-ACP  (cytosol)
   Genes: peg.199

216. 10-methyl-3-hydroxy-dodecanoyl-ACP hydro-lyase, EC 4.2.1.0
   10-methyl-3-hydroxy-dodecanoyl-ACP <=> H2O + 10-methyl-trans-dodec-2-enoyl-ACP  (cytosol)
   Genes: peg.2141

217. 10-methyl-trans-dodec-2-enoyl-ACP:NAD+ oxidoreductase (A-specific), EC 1.3.1.0
   NADH + H+ + 10-methyl-trans-dodec-2-enoyl-ACP => NAD + 10-methyl-dodecanoyl-ACP  (cytosol)
   Genes: peg.689

218. 10-methyl-dodecanoyl-ACP:malonyl-[acyl-carrier-protein] C-acyltransferase (decarboxylating), EC 2.3.1.0
   H+ + Malonyl-acyl-carrierprotein- + 10-methyl-dodecanoyl-ACP => CO2 + ACP + 12-methyl-3-oxo-tetra-decanoyl-ACP  (cytosol)
   Genes: (peg.1075 and peg.1260) or (peg.1075 and peg.1924 and peg.1925) or (peg.1075 and peg.201) or (peg.1260 and peg.197) or (peg.1260 and peg.455) or (peg.1924 and peg.1925 and peg.197) or (peg.1924 and peg.1925 and peg.455) or (peg.197 and peg.201) or (peg.201 and peg.455)

219. 12-methyl-3-oxo-tetra-decanoyl-ACP:NADP+ oxidoreductase, EC 1.1.1.0
   NADPH + H+ + 12-methyl-3-oxo-tetra-decanoyl-ACP <=> NADP + 12-methyl-3-hydroxy-tetra-decanoyl-ACP  (cytosol)
   Genes: peg.199

220. 12-methyl-3-hydroxy-tetra-decanoyl-ACP hydro-lyase, EC 4.2.1.0
   12-methyl-3-hydroxy-tetra-decanoyl-ACP <=> H2O + 12-methyl-trans-tetra-dec-2-enoyl-ACP  (cytosol)
   Genes: peg.2141

221. 12-methyl-trans-tetra-dec-2-enoyl-ACP:NADP+ oxidoreductase (A-specific), EC 1.3.1.0
   NADPH + H+ + 12-methyl-trans-tetra-dec-2-enoyl-ACP => NADP + 12-methyl-tetra-decanoyl-ACP  (cytosol)
   Genes: peg.1921

222. 12-methyl-tetra-decanoyl-ACP:malonyl-[acyl-carrier-protein] C-acyltransferase (decarboxylating), EC 2.3.1.0
   H+ + Malonyl-acyl-carrierprotein- + 12-methyl-tetra-decanoyl-ACP => CO2 + ACP + 14-methyl-3-oxo-hexa-decanoyl-ACP  (cytosol)
   Genes: (peg.1075 and peg.1260) or (peg.1075 and peg.1924 and peg.1925) or (peg.1075 and peg.201) or (peg.1260 and peg.197) or (peg.1260 and peg.455) or (peg.1924 and peg.1925 and peg.197) or (peg.1924 and peg.1925 and peg.455) or (peg.197 and peg.201) or (peg.201 and peg.455)

223. 14-methyl-3-oxo-hexa-decanoyl-ACP:NADP+ oxidoreductase, EC 1.1.1.0
   NADPH + H+ + 14-methyl-3-oxo-hexa-decanoyl-ACP <=> NADP + 14-methyl-3-hydroxy-hexa-decanoyl-ACP  (cytosol)
   Genes: peg.199

224. 14-methyl-3-hydroxy-hexa-decanoyl-ACP hydro-lyase, EC 4.2.1.0
   14-methyl-3-hydroxy-hexa-decanoyl-ACP <=> H2O + 14-methyl-trans-hexa-dec-2-enoyl-ACP  (cytosol)
   Genes: peg.2141

225. 14-methyl-trans-hexa-dec-2-enoyl-ACP:NAD+ oxidoreductase (A-specific), EC 1.3.1.0
   NADH + H+ + 14-methyl-trans-hexa-dec-2-enoyl-ACP => NAD + 14-methyl-hexa-decanoyl-ACP  (cytosol)
   Genes: peg.689

226. 14-methyl-trans-hexa-dec-2-enoyl-ACP:NADP+ oxidoreductase (A-specific), EC 1.3.1.0
   NADPH + H+ + 14-methyl-trans-hexa-dec-2-enoyl-ACP => NADP + 14-methyl-hexa-decanoyl-ACP  (cytosol)
   Genes: peg.1921

227. 12-methyl-trans-tetra-dec-2-enoyl-ACP:NAD+ oxidoreductase (A-specific), EC 1.3.1.0
   NADH + H+ + 12-methyl-trans-tetra-dec-2-enoyl-ACP => NAD + 12-methyl-tetra-decanoyl-ACP  (cytosol)
   Genes: peg.689

228. 10-methyl-trans-dodec-2-enoyl-ACP:NADP+ oxidoreductase (A-specific), EC 1.3.1.0
   NADPH + H+ + 10-methyl-trans-dodec-2-enoyl-ACP => NADP + 10-methyl-dodecanoyl-ACP  (cytosol)
   Genes: peg.1921

229. 8-methyl-trans-dec-2-enoyl-ACP:NAD+ oxidoreductase (A-specific), EC 1.3.1.0
   NADH + H+ + 8-methyl-trans-dec-2-enoyl-ACP => NAD + 8-methyl-decanoyl-ACP  (cytosol)
   Genes: peg.689

230. 6-methyl-trans-oct-2-enoyl-ACP:NAD+ oxidoreductase (A-specific), EC 1.3.1.0
   NADH + H+ + 6-methyl-trans-oct-2-enoyl-ACP => NAD + 6-methyl-octanoyl-ACP  (cytosol)
   Genes: peg.689

231. 4-methyl-trans-hex-2-enoyl-ACP:NAD+ oxidoreductase (A-specific), EC 1.3.1.0
   NADH + H+ + 4-methyl-trans-hex-2-enoyl-ACP => NAD + 4-methyl-hexanoyl-ACP  (cytosol)
   Genes: peg.689

232. 4-methyl-3-oxo-pentanoyl-ACP:NADP+ oxidoreductase, EC 1.1.1.0
   NADPH + H+ + 4-methyl-3-oxo-pentanoyl-ACP <=> NADP + 4-methyl-3-hydroxy-pentanoyl-ACP  (cytosol)
   Genes: peg.199

233. 4-methyl-3-hydroxy-pentanoyl-ACP hydro-lyase, EC 4.2.1.0
   4-methyl-3-hydroxy-pentanoyl-ACP <=> H2O + 4-methyl-trans-pent-2-enoyl-ACP  (cytosol)
   Genes: peg.2141

234. 4-methyl-trans-pent-2-enoyl-ACP:NADP+ oxidoreductase (A-specific), EC 1.3.1.0
   NADPH + H+ + 4-methyl-trans-pent-2-enoyl-ACP => NADP + 4-methyl-pentanoyl-ACP  (cytosol)
   Genes: peg.1921

235. 4-methyl-pentanoyl-ACP:malonyl-[acyl-carrier-protein] C-acyltransferase (decarboxylating), EC 2.3.1.0
   H+ + Malonyl-acyl-carrierprotein- + 4-methyl-pentanoyl-ACP => CO2 + ACP + 6-methyl-3-oxo-heptanoyl-ACP  (cytosol)
   Genes: (peg.1075 and peg.1260) or (peg.1075 and peg.1924 and peg.1925) or (peg.1075 and peg.201) or (peg.1260 and peg.197) or (peg.1260 and peg.455) or (peg.1924 and peg.1925 and peg.197) or (peg.1924 and peg.1925 and peg.455) or (peg.197 and peg.201) or (peg.201 and peg.455)

236. 6-methyl-3-oxo-heptanoyl-ACP:NADP+ oxidoreductase, EC 1.1.1.0
   NADPH + H+ + 6-methyl-3-oxo-heptanoyl-ACP <=> NADP + 6-methyl-3-hydroxy-heptanoyl-ACP  (cytosol)
   Genes: peg.199

237. 6-methyl-3-hydroxy-heptanoyl-ACP hydro-lyase, EC 4.2.1.0
   6-methyl-3-hydroxy-heptanoyl-ACP <=> H2O + 6-methyl-trans-hept-2-enoyl-ACP  (cytosol)
   Genes: peg.2141

238. 6-methyl-trans-hept-2-enoyl-ACP:NAD+ oxidoreductase (A-specific), EC 1.3.1.0
   NADH + H+ + 6-methyl-trans-hept-2-enoyl-ACP => NAD + 6-methyl-heptanoyl-ACP  (cytosol)
   Genes: peg.689

239. 6-methyl-heptanoyl-ACP:malonyl-[acyl-carrier-protein] C-acyltransferase (decarboxylating), EC 2.3.1.0
   H+ + Malonyl-acyl-carrierprotein- + 6-methyl-heptanoyl-ACP => CO2 + ACP + 8-methyl-3-oxo-nonanoyl-ACP  (cytosol)
   Genes: (peg.1075 and peg.1260) or (peg.1075 and peg.1924 and peg.1925) or (peg.1075 and peg.201) or (peg.1260 and peg.197) or (peg.1260 and peg.455) or (peg.1924 and peg.1925 and peg.197) or (peg.1924 and peg.1925 and peg.455) or (peg.197 and peg.201) or (peg.201 and peg.455)

240. 8-methyl-3-oxo-nonanoyl-ACP:NADP+ oxidoreductase, EC 1.1.1.0
   NADPH + H+ + 8-methyl-3-oxo-nonanoyl-ACP <=> NADP + 8-methyl-3-hydroxy-nonanoyl-ACP  (cytosol)
   Genes: peg.199

241. 8-methyl-3-hydroxy-nonanoyl-ACP hydro-lyase, EC 4.2.1.0
   8-methyl-3-hydroxy-nonanoyl-ACP <=> H2O + 8-methyl-trans-non-2-enoyl-ACP  (cytosol)
   Genes: peg.2141

242. 8-methyl-trans-non-2-enoyl-ACP:NAD+ oxidoreductase (A-specific), EC 1.3.1.0
   NADH + H+ + 8-methyl-trans-non-2-enoyl-ACP => NAD + 8-methyl-nonanoyl-ACP  (cytosol)
   Genes: peg.689

243. 8-methyl-nonanoyl-ACP:malonyl-[acyl-carrier-protein] C-acyltransferase (decarboxylating), EC 2.3.1.0
   H+ + Malonyl-acyl-carrierprotein- + 8-methyl-nonanoyl-ACP => CO2 + ACP + 10-methyl-3-oxo-undecanoyl-ACP  (cytosol)
   Genes: (peg.1075 and peg.1260) or (peg.1075 and peg.1924 and peg.1925) or (peg.1075 and peg.201) or (peg.1260 and peg.197) or (peg.1260 and peg.455) or (peg.1924 and peg.1925 and peg.197) or (peg.1924 and peg.1925 and peg.455) or (peg.197 and peg.201) or (peg.201 and peg.455)

244. 10-methyl-3-oxo-undecanoyl-ACP:NADP+ oxidoreductase, EC 1.1.1.0
   NADPH + H+ + 10-methyl-3-oxo-undecanoyl-ACP <=> NADP + 10-methyl-3-hydroxy-undecanoyl-ACP  (cytosol)
   Genes: peg.199

245. 10-methyl-3-hydroxy-undecanoyl-ACP hydro-lyase, EC 4.2.1.0
   10-methyl-3-hydroxy-undecanoyl-ACP <=> H2O + 10-methyl-trans-undec-2-enoyl-ACP  (cytosol)
   Genes: peg.2141

246. 10-methyl-trans-undec-2-enoyl-ACP:NAD+ oxidoreductase (A-specific), EC 1.3.1.0
   NADH + H+ + 10-methyl-trans-undec-2-enoyl-ACP => NAD + 10-methyl-undecanoyl-ACP  (cytosol)
   Genes: peg.689

247. 10-methyl-undecanoyl-ACP:malonyl-[acyl-carrier-protein] C-acyltransferase (decarboxylating), EC 2.3.1.0
   H+ + Malonyl-acyl-carrierprotein- + 10-methyl-undecanoyl-ACP => CO2 + ACP + 12-methyl-3-oxo-tridecanoyl-ACP  (cytosol)
   Genes: (peg.1075 and peg.1260) or (peg.1075 and peg.1924 and peg.1925) or (peg.1075 and peg.201) or (peg.1260 and peg.197) or (peg.1260 and peg.455) or (peg.1924 and peg.1925 and peg.197) or (peg.1924 and peg.1925 and peg.455) or (peg.197 and peg.201) or (peg.201 and peg.455)

248. 12-methyl-3-oxo-tridecanoyl-ACP:NADP+ oxidoreductase, EC 1.1.1.0
   NADPH + H+ + 12-methyl-3-oxo-tridecanoyl-ACP <=> NADP + 12-methyl-3-hydroxy-tridecanoyl-ACP  (cytosol)
   Genes: peg.199

249. 12-methyl-3-hydroxy-tridecanoyl-ACP hydro-lyase, EC 4.2.1.0
   12-methyl-3-hydroxy-tridecanoyl-ACP <=> H2O + 12-methyl-trans-tridec-2-enoyl-ACP  (cytosol)
   Genes: peg.2141

250. 12-methyl-trans-tridec-2-enoyl-ACP:NADP+ oxidoreductase (A-specific), EC 1.3.1.0
   NADPH + H+ + 12-methyl-trans-tridec-2-enoyl-ACP => NADP + 12-methyl-tridecanoyl-ACP  (cytosol)
   Genes: peg.1921

251. 12-methyl-tridecanoyl-ACP:malonyl-[acyl-carrier-protein] C-acyltransferase (decarboxylating), EC 2.3.1.0
   H+ + Malonyl-acyl-carrierprotein- + 12-methyl-tridecanoyl-ACP => CO2 + ACP + 14-methyl-3-oxo-pentadecanoyl-ACP  (cytosol)
   Genes: (peg.1075 and peg.1260) or (peg.1075 and peg.1924 and peg.1925) or (peg.1075 and peg.201) or (peg.1260 and peg.197) or (peg.1260 and peg.455) or (peg.1924 and peg.1925 and peg.197) or (peg.1924 and peg.1925 and peg.455) or (peg.197 and peg.201) or (peg.201 and peg.455)

252. 14-methyl-3-oxo-pentadecanoyl-ACP:NADP+ oxidoreductase, EC 1.1.1.0
   NADPH + H+ + 14-methyl-3-oxo-pentadecanoyl-ACP <=> NADP + 14-methyl-3-hydroxy-pentadecanoyl-ACP  (cytosol)
   Genes: peg.199

253. 14-methyl-3-hydroxy-pentadecanoyl-ACP hydro-lyase, EC 4.2.1.0
   14-methyl-3-hydroxy-pentadecanoyl-ACP <=> H2O + 14-methyl-trans-pentadec-2-enoyl-ACP  (cytosol)
   Genes: peg.2141

254. 14-methyl-trans-pentadec-2-enoyl-ACP:NAD+ oxidoreductase (A-specific), EC 1.3.1.0
   NADH + H+ + 14-methyl-trans-pentadec-2-enoyl-ACP => NAD + 14-methyl-pentadecanoyl-ACP  (cytosol)
   Genes: peg.689

255. 14-methyl-trans-pentadec-2-enoyl-ACP:NADP+ oxidoreductase (A-specific), EC 1.3.1.0
   NADPH + H+ + 14-methyl-trans-pentadec-2-enoyl-ACP => NADP + 14-methyl-pentadecanoyl-ACP  (cytosol)
   Genes: peg.1921

256. 12-methyl-trans-tridec-2-enoyl-ACP:NAD+ oxidoreductase (A-specific), EC 1.3.1.0
   NADH + H+ + 12-methyl-trans-tridec-2-enoyl-ACP => NAD + 12-methyl-tridecanoyl-ACP  (cytosol)
   Genes: peg.689

257. 10-methyl-trans-undec-2-enoyl-ACP:NADP+ oxidoreductase (A-specific), EC 1.3.1.0
   NADPH + H+ + 10-methyl-trans-undec-2-enoyl-ACP => NADP + 10-methyl-undecanoyl-ACP  (cytosol)
   Genes: peg.1921

258. 8-methyl-trans-non-2-enoyl-ACP:NADP+ oxidoreductase (A-specific), EC 1.3.1.0
   NADPH + H+ + 8-methyl-trans-non-2-enoyl-ACP => NADP + 8-methyl-nonanoyl-ACP  (cytosol)
   Genes: peg.1921

259. 6-methyl-trans-hept-2-enoyl-ACP:NADP+ oxidoreductase (A-specific), EC 1.3.1.0
   NADPH + H+ + 6-methyl-trans-hept-2-enoyl-ACP => NADP + 6-methyl-heptanoyl-ACP  (cytosol)
   Genes: peg.1921

260. 4-methyl-trans-pent-2-enoyl-ACP:NAD+ oxidoreductase (A-specific), EC 1.3.1.0
   NADH + H+ + 4-methyl-trans-pent-2-enoyl-ACP => NAD + 4-methyl-pentanoyl-ACP  (cytosol)
   Genes: peg.689

261. NADPH:NAD+ oxidoreductase (B-specific), EC 1.6.1.1
   NAD + NADPH <=> NADH + NADP  (cytosol)
   Genes: peg.1669 and peg.1670 and peg.1671

262. Heme O synthase, EC 2.5.1.-
   H2O + Heme + Farnesyldiphosphate <=> PPi + hemeO  (cytosol)
   Genes: peg.2012

263. Propanoate:CoA ligase (ADP-forming), EC 6.2.1.13
   ATP + CoA + Propionate <=> ADP + Phosphate + Propionyl-CoA  (cytosol)
   Genes: peg.1285

264. Acetyl-CoA:formate C-acetyltransferase, EC 2.3.1.54
   CoA + 2-Oxobutyrate <=> Formate + Propionyl-CoA  (cytosol)
   Genes: GAP FILLING

265. Formate:NAD+ oxidoreductase, EC 1.2.1.2
   NAD + Formate => NADH + CO2  (cytosol)
   Genes: peg.1744

266. GLUt2
   L-Glutamate [extracellular] + H+ [extracellular] <=> L-Glutamate [cytosol] + H+ [cytosol]
   Genes: peg.1679

267. GLUt4i
   L-Glutamate [extracellular] + Na+ [extracellular] <=> L-Glutamate [cytosol] + Na+ [cytosol]
   Genes: peg.1679

268. Protein synthesis (B. subtilis)
   0.4928 L-Glutamate + 0.7723 Glycine + 0.5051 L-Alanine + 0.6114 L-Lysine + 0.2801 L-Aspartate + 0.3653 L-Arginine + 0.4928 L-Glutamine + 0.4091 L-Serine + 0.2145 L-Methionine + 0.1028 L-Tryptophan + 0.3329 L-Phenylalanine + 0.2097 L-Tyrosine + 0.1073 L-Cysteine + 0.6555 L-Leucine + 0.1546 L-Histidine + 0.3041 L-Proline + 0.2801 L-Asparagine + 0.5807 L-Valine + 0.3526 L-Threonine + 0.5107 L-Isoleucine <=> Protein  (cytosol)
   Genes: peg.1142 and peg.129 and peg.1301 and peg.1368 and peg.177 and peg.1787 and peg.1824 and peg.1825 and peg.1826 and peg.1829 and peg.1830 and peg.1833 and peg.1834 and peg.1835 and peg.1836 and peg.1837 and peg.1839 and peg.1840 and peg.1841 and peg.1900 and peg.1901 and peg.1902 and peg.1903 and peg.1904 and peg.1905 and peg.1906 and peg.1907 and peg.1908 and peg.1909 and peg.1910 and peg.1911 and peg.1913 and peg.1914 and peg.1915 and peg.1916 and peg.1918 and peg.195 and peg.1996 and peg.1999 and peg.2091 and peg.2092 and peg.2144 and peg.2209 and peg.2316 and peg.2372 and peg.248 and peg.2544 and peg.2586 and peg.2600 and peg.2601 and peg.2656 and peg.2657 and peg.2660 and peg.2661 and peg.2662 and peg.2664 and peg.2712 and peg.2821 and peg.294 and peg.2942 and peg.2944 and peg.365 and peg.410 and peg.412 and peg.413 and peg.544 and peg.564 and peg.565 and peg.566 and peg.606 and peg.634 and peg.674 and peg.675 and peg.740 and peg.873 and peg.89

269. (5-Glutamyl)-peptide:amino-acid 5-glutamyltransferase, EC 2.3.2.2
   L-Glutamate + H+ + L-3-Cyanoalanine => H2O + CO2 + gamma-Glutamyl-3-aminopropiononitrile  (cytosol)
   Genes: peg.2191

270. aminopeptidase
   H2O + gly-glu-L <=> L-Glutamate + Glycine  (cytosol)
   Genes: peg.1510 or peg.2581 or peg.2584 or peg.2749 or peg.313 or peg.549

271. 4-Aminobutanoate:2-oxoglutarate aminotransferase, EC 2.6.1.19
   2-Oxoglutarate + GABA <=> L-Glutamate + 4-Oxobutanoate  (cytosol)
   Genes: peg.1701

272. glutathione hydralase (periplasmic), EC 2.3.2.2
   H2O + GSH <=> L-Glutamate + Cys-Gly  (cytosol)
   Genes: peg.2191

273. (5-Glutamyl)-peptide:amino-acid 5-glutamyltransferase, EC 2.3.2.2
   L-Glutamate + L-3-Cyanoalanine <=> H2O + gamma-Glutamyl-beta-cyanoalanine  (cytosol)
   Genes: peg.2191

274. aminopeptidase
   H2O + ala-L-glu-L <=> L-Glutamate + L-Alanine  (cytosol)
   Genes: peg.1510 or peg.2581 or peg.2584 or peg.2749 or peg.313 or peg.549

275. 4-Hydroxy-L-glutamate:2-oxoglutarate aminotransferase, EC 2.6.1.23
   2-Oxoglutarate + 4-Hydroxy-L-glutamate <=> L-Glutamate + 4-Hydroxy-2-oxoglutarate  (cytosol)
   Genes: peg.1228 or peg.2484 or peg.263

276. 10-Formyltetrahydrofolate:L-glutamate ligase (ADP-forming), EC 6.3.2.12
   ATP + L-Glutamate + 10-Formyltetrahydrofolate => ADP + Phosphate + H+ + 10-Formyl-THF-L-glutamate  (cytosol)
   Genes: peg.123

277. L-Ornithine:2-oxo-acid aminotransferase, EC 2.6.1.13
   2-Oxoglutarate + Ornithine <=> L-Glutamate + L-Glutamate5-semialdehyde  (cytosol)
   Genes: GAP FILLING

278. N-Succinyl-L-2,6-diaminoheptanedioate:2-ocoglytarate, EC 2.6.1.17
   2-Oxoglutarate + N-Succinyl-L-2,6-diaminopimelate <=> L-Glutamate + N-Succinyl-L-2-amino-6-oxopimelate  (cytosol)
   Genes: GAP FILLING

279. L-glutamate 5-semialdehyde dehydratase (spontaneous)
   L-Glutamate5-semialdehyde => H2O + H+ + 1-Pyrroline-5-carboxylate  (cytosol)
   Genes: none (spontaneous)

280. aminopeptidase
   H2O + H+ + met-L-ala-L <=> L-Alanine + L-Methionine  (cytosol)
   Genes: peg.1510 or peg.2581 or peg.2584 or peg.2749 or peg.313 or peg.549

281. aminopeptidase, EC 3.4.11.2
   H2O + ala-L-Thr-L <=> L-Alanine + L-Threonine  (cytosol)
   Genes: peg.1510 or peg.2581 or peg.2584 or peg.2749 or peg.313 or peg.549

282. aminopeptidase, EC 3.4.11.2
   H2O + Ala-Leu <=> L-Alanine + L-Leucine  (cytosol)
   Genes: peg.1510 or peg.2581 or peg.2584 or peg.2749 or peg.313 or peg.549

283. aminopeptidase, EC 3.4.11.2
   H2O + Ala-His <=> L-Alanine + L-Histidine  (cytosol)
   Genes: peg.1510 or peg.2581 or peg.2584 or peg.2749 or peg.313 or peg.549

284. aminopeptidase, EC 3.4.11.2
   H2O + Ala-Gln <=> L-Alanine + L-Glutamine  (cytosol)
   Genes: peg.1510 or peg.2581 or peg.2584 or peg.2749 or peg.313 or peg.549

285. aminopeptidase, EC 3.4.13.18
   H2O + L-alanylglycine <=> Glycine + L-Alanine  (cytosol)
   Genes: peg.1510 or peg.2581 or peg.2584 or peg.2749 or peg.313 or peg.549

286. Gly-Try aminopeptidase, EC 3.4.11.2
   H2O + Gly-Tyr <=> Glycine + L-Tyrosine  (cytosol)
   Genes: peg.1510 or peg.2581 or peg.2584 or peg.2749 or peg.313 or peg.549

287. Gly-Phe aminopeptidase, EC 3.4.11.2
   H2O + Gly-Phe <=> Glycine + L-Phenylalanine  (cytosol)
   Genes: peg.1510 or peg.2581 or peg.2584 or peg.2749 or peg.313 or peg.549

288. aminopeptidase, EC 3.4.11.2
   H2O + gly-asp-L <=> Glycine + L-Aspartate  (cytosol)
   Genes: peg.1510 or peg.2581 or peg.2584 or peg.2749 or peg.313 or peg.549

289. aldehyde dehydrogenase (aminoacetaldehyde, NAD)
   H2O + NAD + Aminoacetaldehyde <=> NADH + Glycine + 2 H+  (cytosol)
   Genes: peg.1105 or peg.1700 or peg.185

290. Gly-Leu aminopeptidase, EC 3.4.11.2
   H2O + Gly-Leu <=> Glycine + L-Leucine  (cytosol)
   Genes: peg.1510 or peg.2581 or peg.2584 or peg.2749 or peg.313 or peg.549

291. aminopeptidase, EC 3.4.11.2
   H2O + Gly-Met <=> Glycine + L-Methionine  (cytosol)
   Genes: peg.1510 or peg.2581 or peg.2584 or peg.2749 or peg.313 or peg.549

292. Gly-Cys aminopeptidase, EC 3.4.11.2
   H2O + Gly-Cys <=> Glycine + L-Cysteine  (cytosol)
   Genes: peg.1510 or peg.2581 or peg.2584 or peg.2749 or peg.313 or peg.549

293. membrane alanyl aminopeptidase, EC 3.4.11.2
   H2O + Cys-Gly <=> Glycine + L-Cysteine  (cytosol)
   Genes: peg.1510 or peg.2581 or peg.2584 or peg.2749 or peg.313 or peg.549

294. aminopeptidase, EC 3.4.13.18
   H2O + Gly-Gln <=> Glycine + L-Glutamine  (cytosol)
   Genes: peg.1510 or peg.2581 or peg.2584 or peg.2749 or peg.313 or peg.549

295. aminopeptidase, EC 3.4.11.2
   H2O + gly-asn-L <=> Glycine + L-Asparagine  (cytosol)
   Genes: peg.1510 or peg.2581 or peg.2584 or peg.2749 or peg.313 or peg.549

296. Aminoacetic acid:oxygen oxidoreductase (deaminating), EC 1.4.3.3
   H2O + O2 + Glycine => NH3 + H2O2 + Glyoxalate  (cytosol)
   Genes: peg.387

297. aldehyde dehydrogenase (glyoxylate, NAD)
   H2O + NAD + Glyoxalate <=> NADH + 2 H+ + Oxalate  (cytosol)
   Genes: peg.1105 or peg.1700 or peg.185

298. Isocitrate glyoxylate-lyase, EC 4.1.3.1
   Isocitrate <=> Succinate + Glyoxalate  (cytosol)
   Genes: GAP FILLING

299. fumarate reductase, EC 1.3.99.1
   Fumarate + Menaquinol 8 <=> Succinate + Menaquinone 8  (cytosol)
   Genes: peg.2171 and peg.2172 and peg.2173 and peg.2174

300. succinate transporter in/out via proton symport, EC 2.A.56.-.-
   Succinate [extracellular] + H+ [extracellular] <=> Succinate [cytosol] + H+ [cytosol]
   Genes: peg.1099

301. fumarate reductase, EC 1.3.99.1
   Fumarate + 2-Demethylmenaquinol 8 <=> Succinate + 2-Demethylmenaquinone 8  (cytosol)
   Genes: peg.2171 and peg.2172 and peg.2173 and peg.2174

302. Succinate-semialdehyde:NAD+ oxidoreductase, EC 1.2.1.16
   H2O + NAD + 4-Oxobutanoate <=> NADH + Succinate + 2 H+  (cytosol)
   Genes: peg.404

303. Succinate-semialdehyde:NADP+ oxidoreductase, EC 1.2.1.16
   H2O + NADP + 4-Oxobutanoate <=> NADPH + Succinate + 2 H+  (cytosol)
   Genes: peg.404

304. succinate dehydrogenase (irreversible), EC 1.3.99.1
   Succinate + Ubiquinone-8 <=> Fumarate + Ubiquinol-8  (cytosol)
   Genes: peg.2171 and peg.2172 and peg.2173 and peg.2174

305. fumarate transport in/out via proton symport, EC 2.A.56.-.-
   H+ [extracellular] + Fumarate [extracellular] <=> H+ [cytosol] + Fumarate [cytosol]
   Genes: peg.1099

306. NADH dehydrogenase (demethylmenaquinone-8 & 0 protons), EC 1.6.5.3
   NADH + H+ + 2-Demethylmenaquinone 8 => NAD + 2-Demethylmenaquinol 8  (cytosol)
   Genes: peg.1628 or peg.2349

307. S-adenosylmethione:2-demethylmenaquinone methyltransferase
   S-Adenosyl-L-methionine + 2-Demethylmenaquinone 8 => S-Adenosyl-homocysteine + H+ + Menaquinone 8  (cytosol)
   Genes: peg.2841

308. 3-demethylubiquinone-9 3-o-methyltransferase, EC 2.1.1.64
   S-Adenosyl-L-methionine + 2-Octaprenyl-3-methyl-5-hydroxy-6-methoxy-1,4-benzoquinone <=> S-Adenosyl-homocysteine + Ubiquinone-8  (cytosol)
   Genes: peg.523

309. NADH dehydrogenase (menaquinone-8 & 0 protons), EC 1.6.5.3
   NADH + H+ + Menaquinone 8 => NAD + Menaquinol 8  (cytosol)
   Genes: peg.1628 or peg.2349

310. cytochrome oxidase bd (menaquinol-8: 2 protons)
   0.5 O2 [cytosol] + 2 H+ [cytosol] + Menaquinol 8 [cytosol] => H2O [cytosol] + 2 H+ [extracellular] + Menaquinone 8 [cytosol]
   Genes: peg.2171 or (peg.2276 and peg.2277) or (peg.2654 and peg.2655)

311. dihydroorotic acid (menaquinone-8), EC 1.3.3.1
   S-Dihydroorotate + Menaquinone 8 => Orotate + Menaquinol 8  (cytosol)
   Genes: peg.656

312. Orotidine-5'-phosphate:pyrophosphate phosphoribosyltransferase, EC 2.4.2.10
   PRPP + Orotate => PPi + Orotidylic acid  (cytosol)
   Genes: peg.2278

313. Orotidine-5'-phosphate carboxy-lyase, EC 4.1.1.23
   H+ + Orotidylic acid => CO2 + UMP  (cytosol)
   Genes: peg.229

314. Carbon-dioxide:L-glutamine amido-ligase (ADP-forming,, EC 6.3.5.5
   H2O + 2 ATP + L-Glutamine + H2CO3 => 2 ADP + Phosphate + L-Glutamate + H+ + Carbamoylphosphate  (cytosol)
   Genes: peg.2575 and peg.859

315. Carbamoyl-phosphate:L-aspartate carbamoyltransferase, EC 2.1.3.2
   L-Aspartate + Carbamoylphosphate => Phosphate + 2 H+ + N-Carbamoyl-L-aspartate  (cytosol)
   Genes: peg.2238

316. (S)-Dihydroorotate amidohydrolase, EC 3.5.2.3
   H2O + S-Dihydroorotate <=> H+ + N-Carbamoyl-L-aspartate  (cytosol)
   Genes: peg.2901

317. thiazole phosphate synthesis
   ATP + L-Tyrosine + L-Cysteine + 1-deoxy-D-xylulose5-phosphate => H2O + CO2 + PPi + AMP + L-Alanine + 4-Methyl-5--2-phosphoethyl-thiazole + 4-Hydroxy-benzylalcohol  (cytosol)
   Genes: (peg.2254 and peg.388 and peg.390) or (peg.388 and peg.390 and peg.575)

318. aminopeptidase, EC 3.4.11.2
   H2O + ala-L-asp-L <=> L-Alanine + L-Aspartate  (cytosol)
   Genes: peg.1510 or peg.2581 or peg.2584 or peg.2749 or peg.313 or peg.549

319. UDP-N-acetylmuramate:L-alanine ligase (ADP-forming), EC 6.3.2.8
   ATP + L-Alanine + UDP-MurNAc => ADP + Phosphate + H+ + UDP-N-acetylmuramoyl-L-alanine  (cytosol)
   Genes: peg.2564

320. UDP-N-acetylmuramoyl-L-alanine:D-glutamate ligase(ADP-forming), EC 6.3.2.9
   ATP + D-Glutamate + UDP-N-acetylmuramoyl-L-alanine => ADP + Phosphate + H+ + UDP-N-acetylmuramoyl-L-alanyl-D-glutamate  (cytosol)
   Genes: peg.2566

321. L-Aspartic acid:oxygen oxidoreductase (deaminating), EC 1.4.3.2
   H2O + O2 + L-Aspartate => NH3 + H2O2 + Oxaloacetate  (cytosol)
   Genes: peg.1484

322. Octadecanoate transport via proton symport
   H+ [extracellular] + ocdca [extracellular] <=> H+ [cytosol] + ocdca [cytosol]
   Genes: peg.645

323. fatty-acid--CoA ligase (octadecanoate), EC 6.2.1.3
   ATP + CoA + H+ + ocdca => PPi + AMP + strcoa  (cytosol)
   Genes: (peg.1076 and peg.1077) or peg.2211 or peg.375

324. Dipeptide transport via ABC system (met-ala), EC 3.A.1.5.-
   H2O [cytosol] + ATP [cytosol] + met-L-ala-L [extracellular] => ADP [cytosol] + Phosphate [cytosol] + H+ [cytosol] + met-L-ala-L [cytosol]
   Genes: (peg.1862 and peg.1863) or peg.2370

325. L-Glutamine-ABC transport, EC 3.6.3.21, 7.4.2.1
   H2O [cytosol] + ATP [cytosol] + L-Glutamine [extracellular] => ADP [cytosol] + Phosphate [cytosol] + L-Glutamine [cytosol] + H+ [cytosol]
   Genes: peg.2160

326. Nickel-ABC transport, EC 3.6.3.24, 7.2.2.i
   H2O [cytosol] + ATP [cytosol] + Ni2+ [extracellular] => ADP [cytosol] + Phosphate [cytosol] + H+ [cytosol] + Ni2+ [cytosol]
   Genes: peg.2429

327. Dipeptide transport via ABC system (gly-asp), EC 3.6.3.23
   H2O [cytosol] + ATP [cytosol] + gly-asp-L [extracellular] => ADP [cytosol] + Phosphate [cytosol] + H+ [cytosol] + gly-asp-L [cytosol]
   Genes: (peg.1862 and peg.1863) or peg.2370

328. Mercury (Hg+2) ABC transporter
   H2O [cytosol] + ATP [cytosol] + Hg2+ [cytosol] => ADP [cytosol] + Phosphate [cytosol] + H+ [cytosol] + Hg2+ [extracellular]
   Genes: peg.1385 or (peg.1973 and peg.1974) or peg.450

329. isoheptadecanoyl-lipoteichoic acid synthesis (n=24), linked, N-acetylglucosamine substituted, EC 2.7.8.-
   24 UDP-N-acetylglucosamine + Isoheptadecanoyllipoteichoic acid (n=24), linked, unsubstituted <=> 24 UDP + Isoheptadecanoyllipoteichoic acid (n=24), linked, N-acetyl-D-glucosamine  (cytosol)
   Genes: peg.1344

330. Dipeptide transport via ABC system (ala-leu), EC 3.6.3.23, 3.A.1.5.-
   H2O [cytosol] + ATP [cytosol] + Ala-Leu [extracellular] => ADP [cytosol] + Phosphate [cytosol] + H+ [cytosol] + Ala-Leu [cytosol]
   Genes: (peg.1862 and peg.1863) or peg.2370

331. sulfate transport in via proton symport, EC 2.A.53.-.-
   Sulfate [extracellular] + H+ [extracellular] <=> Sulfate [cytosol] + H+ [cytosol]
   Genes: peg.1486

332. ATP:GTP 3'-pyrophosphotransferase, EC 2.7.6.5
   ATP + GTP <=> AMP + Guanosine 5'-triphosphate,3'-diphosphate  (cytosol)
   Genes: peg.261 or peg.845

333. magnesium transport in/out via permease (no H+), EC 1.A.35.-.-
   Mg [extracellular] => Mg [cytosol]
   Genes: peg.1729 and peg.2817

334. Gly-Cys ABC transporters, EC 3.A.1.5.-
   H2O [cytosol] + ATP [cytosol] + Gly-Cys [extracellular] => ADP [cytosol] + Phosphate [cytosol] + Gly-Cys [cytosol]
   Genes: (peg.1862 and peg.1863) or peg.2370

335. NAD(P) transhydrogenase, EC 1.6.1.1
   NADH [cytosol] + NADP [cytosol] + 2 H+ [extracellular] <=> NAD [cytosol] + NADPH [cytosol] + 2 H+ [cytosol]
   Genes: peg.1669 and peg.1670 and peg.1671

336. L-methionine R-oxide transport via ABC system
   H2O [cytosol] + ATP [cytosol] + L-methionine R-oxide [extracellular] => ADP [cytosol] + Phosphate [cytosol] + H+ [cytosol] + L-methionine R-oxide [cytosol]
   Genes: peg.888

337. NADPH:protein-disulfide oxidoreductase, EC 1.8.1.8
   NADP + Protein dithiol <=> NADPH + H+ + Protein disulfide  (cytosol)
   Genes: peg.2364 or peg.504

338. Undecaprenyl-diphospho-N-acetylmuramoyl-(N-acetylglucosamine)-, EC 6.3.1.2
   ATP + NH3 + Undecaprenyl-diphospho-N-acetylmuramoyl-(N-acetylglucosamine)-L-alanyl-D-glutamyl-L-lysyl-D-alanyl-D-alanine => ADP + Phosphate + H+ + Undecaprenyl-diphospho-N-acetylmuramoyl-(N-acetylglucosamine)-L-alanyl-D-glutaminyl-L-lysyl-D-alanyl-D-alanine  (cytosol)
   Genes: peg.145

339. Glycerophosphodiester phosphodiesterase (Glycerophosphoglycerol), EC 3.1.4.46
   H2O + Glycerophosphoglycerol <=> Glycerol-3-phosphate + Glycerol  (cytosol)
   Genes: peg.1134 or peg.2908

340. glycerol-3-phosphate acyltransferase (C14:1), EC 2.3.1.15
   Glycerol-3-phosphate + Tetradecenoyl-ACP => ACP + 1-tetradec-7-enoyl-sn-glycerol 3-phosphate  (cytosol)
   Genes: peg.175 and peg.196

341. 1-tetradec-7-enoyl-sn-glycerol 3-phosphate O-acyltransferase (n-C14:1), EC 2.3.1.51
   Tetradecenoyl-ACP + 1-tetradec-7-enoyl-sn-glycerol 3-phosphate => ACP + 1,2-ditetradec-7-enoyl-sn-glycerol 3-phosphate  (cytosol)
   Genes: peg.2193

342. CDP-diacylglycerol synthetase (n-C14:1), EC 2.7.7.41
   CTP + 1,2-ditetradec-7-enoyl-sn-glycerol 3-phosphate <=> PPi + CDP-1,2-ditetradec-7-enoylglycerol  (cytosol)
   Genes: peg.2135

343. Phosphatidylserine syntase (n-C14:1), EC 2.7.8.8
   L-Serine + CDP-1,2-ditetradec-7-enoylglycerol => CMP + H+ + phosphatidylserine ditetradec-7-enoyl  (cytosol)
   Genes: peg.2087

344. Phosphatidylserine decarboxylase (n-C14:1), EC 4.1.1.65
   2 H+ + phosphatidylserine ditetradec-7-enoyl <=> CO2 + phosphatidylethanolamine ditetradec-7-enoyl  (cytosol)
   Genes: peg.2911

345. Phosphatidylglycerol synthase (n-C14:1), EC 2.7.8.5
   Glycerol-3-phosphate + CDP-1,2-ditetradec-7-enoylglycerol <=> CMP + Phosphatidylglycerophosphate ditetradec-7-enoyl  (cytosol)
   Genes: peg.1154

346. phosphatidylglycerol phosphate phosphatase (n-C14:1), EC 3.1.3.27
   H2O + Phosphatidylglycerophosphate ditetradec-7-enoyl => Phosphate + H+ + Phosphatidylglycerol ditetradec-7-enoyl  (cytosol)
   Genes: peg.1311

347. glycerol-3-phosphate acyltransferase (C12:0), EC 2.3.1.15
   Glycerol-3-phosphate + Dodecanoyl-ACP => ACP + 1-dodecanoyl-sn-glycerol 3-phosphate  (cytosol)
   Genes: peg.175 and peg.196

348. 1-tetradecanoyl-sn-glycerol 3-phosphate O-acyltransferase (n-C12:0), EC 2.3.1.51
   Dodecanoyl-ACP + 1-dodecanoyl-sn-glycerol 3-phosphate => ACP + 1,2-didodecanoyl-sn-glycerol 3-phosphate  (cytosol)
   Genes: peg.2193

349. CDP-diacylglycerol synthetase (n-C12:0), EC 2.7.7.41
   CTP + 1,2-didodecanoyl-sn-glycerol 3-phosphate <=> PPi + CDP-1,2-didodecanoylglycerol  (cytosol)
   Genes: peg.2135

350. Phosphatidylglycerol synthase (n-C12:0), EC 2.7.8.5
   Glycerol-3-phosphate + CDP-1,2-didodecanoylglycerol <=> CMP + Phosphatidylglycerophosphate didodecanoyl  (cytosol)
   Genes: peg.1154

351. phosphatidylglycerol phosphate phosphatase (n-C14:0), EC 3.1.3.27
   H2O + Phosphatidylglycerophosphate didodecanoyl => Phosphate + H+ + Phosphatidylglycerol didodecanoyl  (cytosol)
   Genes: peg.1311

352. Phosphatidylserine syntase (n-C12:0), EC 2.7.8.8
   L-Serine + CDP-1,2-didodecanoylglycerol => CMP + H+ + phosphatidylserine didodecanoyl  (cytosol)
   Genes: peg.2087

353. Phosphatidylserine decarboxylase (n-C12:0), EC 4.1.1.65
   2 H+ + phosphatidylserine didodecanoyl <=> CO2 + phosphatidylethanolamine didodecanoyl  (cytosol)
   Genes: peg.2911

354. Phosphatidylglycerol synthase (n-C16:1), EC 2.7.8.5
   Glycerol-3-phosphate + CDP-1,2-dihexadec-9-enoylglycerol <=> CMP + Phosphatidylglycerophosphate dihexadec-9-enoyl  (cytosol)
   Genes: peg.1154

355. phosphatidylglycerol phosphate phosphatase (n-C16:1), EC 3.1.3.27
   H2O + Phosphatidylglycerophosphate dihexadec-9-enoyl => Phosphate + H+ + Phosphatidylglycerol dihexadec-9-enoyl  (cytosol)
   Genes: peg.1311

356. glycerol-3-phosphate acyltransferase (C18:0), EC 2.3.1.15
   Glycerol-3-phosphate + Octadecanoyl-ACP => ACP + 1-octadecanoyl-sn-glycerol 3-phosphate  (cytosol)
   Genes: peg.175 and peg.196

357. glycerol-3-phosphate acyltransferase (C14:0), EC 2.3.1.15
   Glycerol-3-phosphate + Myristoyl-ACP => ACP + 1-tetradecanoyl-sn-glycerol 3-phosphate  (cytosol)
   Genes: peg.175 and peg.196

358. Phosphatidylglycerol synthase (n-C18:1), EC 2.7.8.5
   Glycerol-3-phosphate + CDP-1,2-dioctadec-11-enoylglycerol <=> CMP + Phosphatidylglycerophosphate dioctadec-11-enoyl  (cytosol)
   Genes: peg.1154

359. phosphatidylglycerol phosphate phosphatase (n-C18:1), EC 3.1.3.27
   H2O + Phosphatidylglycerophosphate dioctadec-11-enoyl => Phosphate + H+ + Phosphatidylglycerol dioctadec-11-enoyl  (cytosol)
   Genes: peg.1311

360. glycerol-3-phosphate acyltransferase (C16:1), EC 2.3.1.15
   Glycerol-3-phosphate + Hexadecenoyl-ACP => ACP + 1-hexadec-9-enoyl-sn-glycerol 3-phosphate  (cytosol)
   Genes: peg.175 and peg.196

361. 1-hexadec-7-enoyl-sn-glycerol 3-phosphate O-acyltransferase (n-C16:1), EC 2.3.1.51
   Hexadecenoyl-ACP + 1-hexadec-9-enoyl-sn-glycerol 3-phosphate => ACP + 1,2-dihexadec-9-enoyl-sn-glycerol 3-phosphate  (cytosol)
   Genes: peg.2193

362. CDP-diacylglycerol synthetase (n-C16:1), EC 2.7.7.41
   CTP + 1,2-dihexadec-9-enoyl-sn-glycerol 3-phosphate <=> PPi + CDP-1,2-dihexadec-9-enoylglycerol  (cytosol)
   Genes: peg.2135

363. Phosphatidylserine syntase (n-C16:1), EC 2.7.8.8
   L-Serine + CDP-1,2-dihexadec-9-enoylglycerol => CMP + H+ + phosphatidylserine dihexadec-9-enoyl  (cytosol)
   Genes: peg.2087

364. Phosphatidylserine decarboxylase (n-C16:1), EC 4.1.1.65
   2 H+ + phosphatidylserine dihexadec-9-enoyl <=> CO2 + phosphatidylethanolamine dihexadec-9enoyl  (cytosol)
   Genes: peg.2911

365. glycerol-3-phosphate acyltransferase (C18:1), EC 2.3.1.15
   Glycerol-3-phosphate + Octadecenoyl-ACP => ACP + 1-octadec-11-enoyl-sn-glycerol 3-phosphate  (cytosol)
   Genes: peg.175 and peg.196

366. 1-octadec-7-enoyl-sn-glycerol 3-phosphate O-acyltransferase (n-C18:1), EC 2.3.1.51
   Octadecenoyl-ACP + 1-octadec-11-enoyl-sn-glycerol 3-phosphate => ACP + 1,2-dioctadec-11-enoyl-sn-glycerol 3-phosphate  (cytosol)
   Genes: peg.2193